Nucleotide salvage pathway in Actinomyces cardiffensis F0333
Subsystem of AGORA 1.03 Actinomyces cardiffensis F0333, a genome-scale metabolic model of Actinomyces cardiffensis F0333. It holds 4 reactions and 5 genes.

1. Adenine Phosphoribosyltransferase (ADPT), EC 2.4.2.7, 2.4.2.8
   Adenine + 5-Phospho-alpha-D-ribose 1-diphosphate => AMP + Diphosphate  (cytosol)
   Genes: g.32379.CDS.1156

2. Guanine Phosphoribosyltransferase (GUAPRT), EC 2.4.2.22, 2.4.2.7, 2.4.2.8
   Guanine + 5-Phospho-alpha-D-ribose 1-diphosphate => GMP + Diphosphate  (cytosol)
   Genes: g.32379.CDS.1139 or g.32379.CDS.341

3. Hypoxanthine Phosphoribosyltransferase (Hypoxanthine) (HXPRT), EC 2.4.2.8
   Hypoxanthine + 5-Phospho-alpha-D-ribose 1-diphosphate => IMP + Diphosphate  (cytosol)
   Genes: g.32379.CDS.1139

4. uracil phosphoribosyltransferase (UPPRT), EC 2.4.2.9
   5-Phospho-alpha-D-ribose 1-diphosphate + uracil => Diphosphate + UMP  (cytosol)
   Genes: (g.32379.CDS.662 or g.32379.CDS.1224) and g.32379.CDS.1224

Genes: g.32379.CDS.1156, g.32379.CDS.1139, g.32379.CDS.341, g.32379.CDS.662, g.32379.CDS.1224